Calvin-Benson-Bassham cycle in an organism or community that the file does not name
Subsystem of output_orthofinder_from_LF82 (PaulineGHG/aucomana), a genome-scale metabolic model of an organism or community that the file does not name. It holds 11 reactions and 14 genes.

- β-D-fructose 1,6-bisphosphate ⇌ glycerone phosphate + D-glyceraldehyde 3-phosphate in the cytosol. Fructose-bisphosphate aldolase, encoded by (UTI89_C3308) or (UTI89_C4005).
- D-sedoheptulose 1,7-bisphosphate ⇌ glycerone phosphate + D-erythrose 4-phosphate in the cytosol. Fructose-bisphosphate aldolase class 2, encoded by (UTI89_C3308) or (UTI89_C4005).
- D-glyceraldehyde 3-phosphate ⇌ glycerone phosphate in the cytosol. Triosephosphate isomerase, encoded by UTI89_C4503.
- D-erythrose 4-phosphate + D-xylulose 5-phosphate ⇌ β-D-fructofuranose 6-phosphate + D-glyceraldehyde 3-phosphate in the cytosol. Transketolase 2, encoded by UTI89_C2789.
- D-sedoheptulose 7-phosphate + D-glyceraldehyde 3-phosphate ⇌ D-ribose 5-phosphate + D-xylulose 5-phosphate in the cytosol. Transketolase 1, encoded by (UTI89_C3323) or (UTI89_C2789).
- D-ribose 5-phosphate ⇌ D-ribulose 5-phosphate in the cytosol. ribose-5-phosphate isomerase A, encoded by (UTI89_C3300) or (UTI89_C4685).
- D-ribulose 5-phosphate + ATP ⇌ H+ + D-ribulose-1,5-bisphosphate + ADP in the cytosol. phosphoribulokinase, encoded by UTI89_C3858.
- D-ribulose 5-phosphate ⇌ D-xylulose 5-phosphate in the cytosol. ribulose-phosphate 3-epimerase, encoded by (UTI89_C3884) or (UTI89_C4681).
- β-D-fructose 1,6-bisphosphate + H2O → phosphate + β-D-fructofuranose 6-phosphate in the cytosol. Fructose-1,6-bisphosphatase class II glpX, encoded by (UTI89_C4836) or (UTI89_C4509).
- 3-phospho-D-glycerate + ATP ⇌ 3-phospho-D-glyceroyl phosphate + ADP in the cytosol. Phosphoglycerate kinase, encoded by UTI89_C3309.
- 3-phospho-D-glyceroyl phosphate + NADPH + H+ → NADP+ + D-glyceraldehyde 3-phosphate + phosphate in the cytosol. glyceraldehyde-3-phosphate dehydrogenase A, encoded by UTI89_C1975.

Genes: UTI89_C1975, UTI89_C3323, UTI89_C2789, UTI89_C3308, UTI89_C4005, UTI89_C4836, UTI89_C4509, UTI89_C3309, UTI89_C3858, UTI89_C3300, UTI89_C4685, UTI89_C3884, UTI89_C4681, UTI89_C4503